Pathway: Cationic antimicrobial peptide (CAMP) resistance - Corynebacterium pseudotuberculosis 42/02-A
KEGG pathway cos01503
Organism: Corynebacterium pseudotuberculosis 42/02-A (Prokaryotes > Bacteria > Actinomycetota > Corynebacterium)
Genes are placed on KEGG's reference pathway by orthology. The organism may not use every step.
Class: Human Diseases > Drug resistance: antimicrobial

Genes
- cwlM (Cp4202_2095): N-Acetymuramyl-L-Alanine Amidase [K01448; EC 3.5.1.28]
- ppiA (Cp4202_0019): Peptidyl-prolyl cis-trans isomerase A [K03767; EC 5.2.1.8]
- Cp4202_0974: Hypothetical protein [K14205; EC 2.3.2.3]
